A KEGG organism pathway
Organism: Celerinatantimonas diazotrophica (Prokaryotes > Bacteria > other Gammaproteobacteria > Celerinatantimonas)
Genes are placed on KEGG's reference pathway by orthology. The organism may not use every step.

## Reaction sequence 1
1) Sulfate => Adenylyl sulfate. ATP + Sulfate <=> Diphosphate + Adenylyl sulfate (R00529, EC 2.7.7.4). Catalysed by sulfate adenylyltransferase subunit 1: cysN (CEDIAZO_01337); sulfate adenylyltransferase subunit 2: cysD (CEDIAZO_01336).
2) Adenylyl sulfate => 3'-Phosphoadenylyl sulfate. ATP + Adenylyl sulfate <=> ADP + 3'-Phosphoadenylyl sulfate (R00509, EC 2.7.1.25). Catalysed by adenylylsulfate kinase: cysC (CEDIAZO_01339).
3) 3'-Phosphoadenylyl sulfate => Sulfite. Thioredoxin + 3'-Phosphoadenylyl sulfate <=> Thioredoxin disulfide + Sulfite + Adenosine 3',5'-bisphosphate (R02021, EC 1.8.4.8). Catalysed by phosphoadenosine phosphosulfate reductase: cysH (CEDIAZO_00779).
4) Sulfite => Hydrogen sulfide. Hydrogen sulfide + 3 NADP+ + 3 H2O <=> Sulfite + 3 NADPH + 3 H+ (R00858, EC 1.8.1.2). Catalysed by sulfite reductase (NADPH) flavoprotein alpha-component: cysJ (CEDIAZO_00777); sulfite reductase (NADPH) hemoprotein beta-component: cysI (CEDIAZO_00778).

## Further reactions
* Hydrogen sulfide => L-Cysteine. O-Acetyl-L-serine + Hydrogen sulfide <=> L-Cysteine + Acetate (R00897, EC 2.5.1.47). Catalysed by cysteine synthase: cysK (CEDIAZO_02667).

## Other genes on the map
* CEDIAZO_01374: hypothetical protein [K05908; EC 1.8.5.2]

Name of this pathway: Sulfur cycle - Celerinatantimonas diazotrophica
KEGG pathway cdiz01320
Class: Pathway map

## Modules complete in this genome
* Cysteine biosynthesis, serine => cysteine (M00021)
* Assimilatory sulfate reduction, sulfate => H2S (M00176)
